# Fatty acid biosynthesis - Neisseria meningitidis Z2491 (serogroup A)
KEGG pathway nma00061
Organism: Neisseria meningitidis Z2491 (serogroup A) (Prokaryotes > Bacteria > Betaproteobacteria > Neisseria)
Genes are placed on KEGG's reference pathway by orthology. The organism may not use every step.
Class: Metabolism > Lipid metabolism

[Fatty acid biosynthesis, elongation (module M00083, complete in this genome)]
1) Acetyl-[acyl-carrier protein] + Malonyl-[acyl-carrier protein] => Acetoacetyl-[acp]. Acetyl-[acyl-carrier protein] + Malonyl-[acyl-carrier protein] <=> Acetoacetyl-[acp] + CO2 + Acyl-carrier protein (R04355, EC 2.3.1.179). Catalysed by 3-oxoacyl-[acyl-carrier-protein] synthase II: NMA0044, NMA1957.
2) Acetoacetyl-[acp] <=> (3R)-3-Hydroxybutanoyl-[acyl-carrier protein]. (3R)-3-Hydroxybutanoyl-[acyl-carrier protein] + NADP+ <=> Acetoacetyl-[acp] + NADPH + H+ (R04533, EC 1.1.1.100). Catalysed by 3-oxoacyl-[acyl-carrier protein] reductase: NMA0533.
3) (3R)-3-Hydroxybutanoyl-[acyl-carrier protein] <=> But-2-enoyl-[acyl-carrier protein]. (3R)-3-Hydroxybutanoyl-[acyl-carrier protein] <=> But-2-enoyl-[acyl-carrier protein] + H2O (R04428, EC 4.2.1.59). Catalysed by 3-hydroxyacyl-[acyl-carrier-protein] dehydratase: NMA0088.
4) But-2-enoyl-[acyl-carrier protein] <=> Butyryl-[acp]. Butyryl-[acp] + NAD+ <=> But-2-enoyl-[acyl-carrier protein] + NADH + H+ (R04429, EC 1.3.1.9). Catalysed by enoyl-[acyl-carrier protein] reductase I: NMA2152. Alternatively: Butyryl-[acp] + NADP+ <=> But-2-enoyl-[acyl-carrier protein] + NADPH + H+ (R04430, EC 1.3.1.10). Catalysed by enoyl-[acyl-carrier protein] reductase I: NMA2152.
5) Butyryl-[acp] + Malonyl-[acyl-carrier protein] => 3-Oxohexanoyl-[acp]. Butyryl-[acp] + Malonyl-[acyl-carrier protein] <=> 3-Oxohexanoyl-[acp] + CO2 + Acyl-carrier protein (R04952, EC 2.3.1.179). Catalysed by 3-oxoacyl-[acyl-carrier-protein] synthase II: NMA0044, NMA1957.
6) 3-Oxohexanoyl-[acp] <=> (3R)-3-Hydroxyhexanoyl-[acyl-carrier protein]. (3R)-3-Hydroxyhexanoyl-[acyl-carrier protein] + NADP+ <=> 3-Oxohexanoyl-[acp] + NADPH + H+ (R04953, EC 1.1.1.100). Catalysed by 3-oxoacyl-[acyl-carrier protein] reductase: NMA0533.
7) (3R)-3-Hydroxyhexanoyl-[acyl-carrier protein] <=> trans-Hex-2-enoyl-[acp]. (3R)-3-Hydroxyhexanoyl-[acyl-carrier protein] <=> trans-Hex-2-enoyl-[acp] + H2O (R04954, EC 4.2.1.59). Catalysed by 3-hydroxyacyl-[acyl-carrier-protein] dehydratase: NMA0088.
8) trans-Hex-2-enoyl-[acp] <=> Hexanoyl-[acp]. Hexanoyl-[acp] + NAD+ <=> trans-Hex-2-enoyl-[acp] + NADH + H+ (R04955, EC 1.3.1.9). Catalysed by enoyl-[acyl-carrier protein] reductase I: NMA2152. Alternatively: Hexanoyl-[acp] + NADP+ <=> trans-Hex-2-enoyl-[acp] + NADPH + H+ (R04956, EC 1.3.1.10). Catalysed by enoyl-[acyl-carrier protein] reductase I: NMA2152.
9) Hexanoyl-[acp] + Malonyl-[acyl-carrier protein] => 3-Oxooctanoyl-[acp]. Hexanoyl-[acp] + Malonyl-[acyl-carrier protein] <=> 3-Oxooctanoyl-[acp] + CO2 + Acyl-carrier protein (R04957, EC 2.3.1.179). Catalysed by 3-oxoacyl-[acyl-carrier-protein] synthase II: NMA0044, NMA1957.
10) 3-Oxooctanoyl-[acp] <=> (3R)-3-Hydroxyoctanoyl-[acyl-carrier protein]. (3R)-3-Hydroxyoctanoyl-[acyl-carrier protein] + NADP+ <=> 3-Oxooctanoyl-[acp] + NADPH + H+ (R04536, EC 1.1.1.100). Catalysed by 3-oxoacyl-[acyl-carrier protein] reductase: NMA0533.
11) (3R)-3-Hydroxyoctanoyl-[acyl-carrier protein] <=> trans-Oct-2-enoyl-[acp]. (3R)-3-Hydroxyoctanoyl-[acyl-carrier protein] <=> trans-Oct-2-enoyl-[acp] + H2O (R04537, EC 4.2.1.59). Catalysed by 3-hydroxyacyl-[acyl-carrier-protein] dehydratase: NMA0088.
12) trans-Oct-2-enoyl-[acp] <=> Octanoyl-[acp]. Octanoyl-[acp] + NAD+ <=> trans-Oct-2-enoyl-[acp] + NADH + H+ (R04958, EC 1.3.1.9). Catalysed by enoyl-[acyl-carrier protein] reductase I: NMA2152. Alternatively: Octanoyl-[acp] + NADP+ <=> trans-Oct-2-enoyl-[acp] + NADPH + H+ (R04959, EC 1.3.1.10). Catalysed by enoyl-[acyl-carrier protein] reductase I: NMA2152.
13) Octanoyl-[acp] + Malonyl-[acyl-carrier protein] => 3-Oxodecanoyl-[acp]. Octanoyl-[acp] + Malonyl-[acyl-carrier protein] <=> 3-Oxodecanoyl-[acp] + CO2 + Acyl-carrier protein (R04960, EC 2.3.1.179). Catalysed by 3-oxoacyl-[acyl-carrier-protein] synthase II: NMA0044, NMA1957.
14) 3-Oxodecanoyl-[acp] <=> (3R)-3-Hydroxydecanoyl-[acyl-carrier protein]. (3R)-3-Hydroxydecanoyl-[acyl-carrier protein] + NADP+ <=> 3-Oxodecanoyl-[acp] + NADPH (R04534, EC 1.1.1.100). Catalysed by 3-oxoacyl-[acyl-carrier protein] reductase: NMA0533.
15) (3R)-3-Hydroxydecanoyl-[acyl-carrier protein] <=> trans-Dec-2-enoyl-[acp]. (3R)-3-Hydroxydecanoyl-[acyl-carrier protein] <=> trans-Dec-2-enoyl-[acp] + H2O (R04535, EC 4.2.1.59). Catalysed by 3-hydroxyacyl-[acyl-carrier-protein] dehydratase: NMA0088.
16) trans-Dec-2-enoyl-[acp] <=> Decanoyl-[acp]. Decanoyl-[acp] + NAD+ <=> trans-Dec-2-enoyl-[acp] + NADH + H+ (R04961, EC 1.3.1.9). Catalysed by enoyl-[acyl-carrier protein] reductase I: NMA2152. Alternatively: Decanoyl-[acp] + NADP+ <=> trans-Dec-2-enoyl-[acp] + NADPH + H+ (R04962, EC 1.3.1.10). Catalysed by enoyl-[acyl-carrier protein] reductase I: NMA2152.
17) Decanoyl-[acp] + Malonyl-[acyl-carrier protein] => 3-Oxododecanoyl-[acp]. Decanoyl-[acp] + Malonyl-[acyl-carrier protein] <=> 3-Oxododecanoyl-[acp] + CO2 + Acyl-carrier protein (R04963, EC 2.3.1.179). Catalysed by 3-oxoacyl-[acyl-carrier-protein] synthase II: NMA0044, NMA1957.
18) 3-Oxododecanoyl-[acp] <=> (3R)-3-Hydroxydodecanoyl-[acyl-carrier protein]. (3R)-3-Hydroxydodecanoyl-[acyl-carrier protein] + NADP+ <=> 3-Oxododecanoyl-[acp] + NADPH + H+ (R04964, EC 1.1.1.100). Catalysed by 3-oxoacyl-[acyl-carrier protein] reductase: NMA0533.
19) (3R)-3-Hydroxydodecanoyl-[acyl-carrier protein] <=> trans-Dodec-2-enoyl-[acp]. (3R)-3-Hydroxydodecanoyl-[acyl-carrier protein] <=> trans-Dodec-2-enoyl-[acp] + H2O (R04965, EC 4.2.1.59). Catalysed by 3-hydroxyacyl-[acyl-carrier-protein] dehydratase: NMA0088.
20) trans-Dodec-2-enoyl-[acp] <=> Dodecanoyl-[acyl-carrier protein]. Dodecanoyl-[acyl-carrier protein] + NAD+ <=> trans-Dodec-2-enoyl-[acp] + NADH + H+ (R04724, EC 1.3.1.9). Catalysed by enoyl-[acyl-carrier protein] reductase I: NMA2152. Alternatively: Dodecanoyl-[acyl-carrier protein] + NADP+ <=> trans-Dodec-2-enoyl-[acp] + NADPH + H+ (R04725, EC 1.3.1.10). Catalysed by enoyl-[acyl-carrier protein] reductase I: NMA2152.
21) Dodecanoyl-[acyl-carrier protein] + Malonyl-[acyl-carrier protein] => 3-Oxotetradecanoyl-[acp]. Dodecanoyl-[acyl-carrier protein] + Malonyl-[acyl-carrier protein] <=> 3-Oxotetradecanoyl-[acp] + CO2 + Acyl-carrier protein (R04726, EC 2.3.1.179). Catalysed by 3-oxoacyl-[acyl-carrier-protein] synthase II: NMA0044, NMA1957.
22) 3-Oxotetradecanoyl-[acp] <=> (3R)-3-Hydroxytetradecanoyl-[acyl-carrier protein]. (3R)-3-Hydroxytetradecanoyl-[acyl-carrier protein] + NADP+ <=> 3-Oxotetradecanoyl-[acp] + NADPH + H+ (R04566, EC 1.1.1.100). Catalysed by 3-oxoacyl-[acyl-carrier protein] reductase: NMA0533.
23) (3R)-3-Hydroxytetradecanoyl-[acyl-carrier protein] <=> trans-Tetradec-2-enoyl-[acp]. (3R)-3-Hydroxytetradecanoyl-[acyl-carrier protein] <=> trans-Tetradec-2-enoyl-[acp] + H2O (R04568, EC 4.2.1.59). Catalysed by 3-hydroxyacyl-[acyl-carrier-protein] dehydratase: NMA0088.
24) trans-Tetradec-2-enoyl-[acp] <=> Tetradecanoyl-[acp]. Tetradecanoyl-[acp] + NAD+ <=> trans-Tetradec-2-enoyl-[acp] + NADH + H+ (R04966, EC 1.3.1.9). Catalysed by enoyl-[acyl-carrier protein] reductase I: NMA2152. Alternatively: Tetradecanoyl-[acp] + NADP+ <=> trans-Tetradec-2-enoyl-[acp] + NADPH + H+ (R04967, EC 1.3.1.10). Catalysed by enoyl-[acyl-carrier protein] reductase I: NMA2152.
25) Tetradecanoyl-[acp] + Malonyl-[acyl-carrier protein] => 3-Oxohexadecanoyl-[acp]. Tetradecanoyl-[acp] + Malonyl-[acyl-carrier protein] <=> 3-Oxohexadecanoyl-[acp] + CO2 + Acyl-carrier protein (R04968, EC 2.3.1.179). Catalysed by 3-oxoacyl-[acyl-carrier-protein] synthase II: NMA0044, NMA1957.
26) 3-Oxohexadecanoyl-[acp] <=> (3R)-3-Hydroxypalmitoyl-[acyl-carrier protein]. (3R)-3-Hydroxypalmitoyl-[acyl-carrier protein] + NADP+ <=> 3-Oxohexadecanoyl-[acp] + NADPH + H+ (R04543, EC 1.1.1.100). Catalysed by 3-oxoacyl-[acyl-carrier protein] reductase: NMA0533.
27) (3R)-3-Hydroxypalmitoyl-[acyl-carrier protein] <=> trans-Hexadec-2-enoyl-[acp]. (3R)-3-Hydroxypalmitoyl-[acyl-carrier protein] <=> trans-Hexadec-2-enoyl-[acp] + H2O (R04544, EC 4.2.1.59). Catalysed by 3-hydroxyacyl-[acyl-carrier-protein] dehydratase: NMA0088.
28) trans-Hexadec-2-enoyl-[acp] <=> Hexadecanoyl-[acp]. Hexadecanoyl-[acp] + NAD+ <=> trans-Hexadec-2-enoyl-[acp] + NADH + H+ (R04969, EC 1.3.1.9). Catalysed by enoyl-[acyl-carrier protein] reductase I: NMA2152. Alternatively: Hexadecanoyl-[acp] + NADP+ <=> trans-Hexadec-2-enoyl-[acp] + NADPH + H+ (R04970, EC 1.3.1.10). Catalysed by enoyl-[acyl-carrier protein] reductase I: NMA2152.

[Fatty acid biosynthesis, initiation (module M00082, complete in this genome)]
1) Acetyl-CoA <=> Malonyl-CoA. ATP + Acetyl-CoA + HCO3- <=> ADP + Orthophosphate + Malonyl-CoA (R00742, EC 6.4.1.2). Catalysed by acetyl-CoA carboxylase, biotin carboxylase subunit: NMA0596; acetyl-CoA carboxylase carboxyl transferase subunit alpha: NMA1349; acetyl-CoA carboxylase carboxyl transferase subunit beta: NMA0880; acetyl-CoA carboxylase biotin carboxyl carrier protein: NMA0597.
2) Malonyl-CoA => Malonyl-[acyl-carrier protein]. Malonyl-CoA + Acyl-carrier protein <=> CoA + Malonyl-[acyl-carrier protein] (R01626, EC 2.3.1.39). Catalysed by [acyl-carrier-protein] S-malonyltransferase: NMA0536.
3) From the substrate of step 1: Acetyl-CoA => Acetyl-[acyl-carrier protein]. Reaction R01624. No gene is listed for this step.
4) Acetyl-[acyl-carrier protein] + Malonyl-[acyl-carrier protein] => Acetoacetyl-[acp]. Reaction R04355 (NMA0044, NMA1957), as in step 1 of module M00083.
* Alternative to steps 3-4: Acetyl-CoA + Malonyl-[acyl-carrier protein] => Acetoacetyl-[acp]. Acetyl-CoA + Malonyl-[acyl-carrier protein] <=> Acetoacetyl-[acp] + CoA + CO2 (R10707, EC 2.3.1.180). Catalysed by 3-oxoacyl-[acyl-carrier-protein] synthase III: NMA0538.

[Further reactions]
* Hexadecanoic acid => Palmitoyl-CoA. ATP + Hexadecanoic acid + CoA <=> AMP + Palmitoyl-CoA + Diphosphate (R01280, EC 6.2.1.3). Catalysed by long-chain-fatty-acid---CoA ligase: NMA1482, NMA1743.
* Acyl-[acyl-carrier protein] + Malonyl-[acyl-carrier protein] => 3-Oxoacyl-[acyl-carrier protein]. Acyl-[acyl-carrier protein] + Malonyl-[acyl-carrier protein] <=> 3-Oxoacyl-[acyl-carrier protein] + CO2 + Acyl-carrier protein (R02768, EC 2.3.1.179). Catalysed by 3-oxoacyl-[acyl-carrier-protein] synthase II: NMA0044, NMA1957.
* 3-Oxoacyl-[acyl-carrier protein] <=> (3R)-3-Hydroxyacyl-[acyl-carrier protein]. (3R)-3-Hydroxyacyl-[acyl-carrier protein] + NADP+ <=> 3-Oxoacyl-[acyl-carrier protein] + NADPH + H+ (R02767, EC 1.1.1.100). Catalysed by 3-oxoacyl-[acyl-carrier protein] reductase: NMA0533.
* (3R)-3-Hydroxyacyl-[acyl-carrier protein] <=> trans-2,3-Dehydroacyl-[acyl-carrier protein]. (3R)-3-Hydroxyacyl-[acyl-carrier protein] <=> trans-2,3-Dehydroacyl-[acyl-carrier protein] + H2O (R10208, EC 4.2.1.59). Catalysed by 3-hydroxyacyl-[acyl-carrier-protein] dehydratase: NMA0088.
* trans-2,3-Dehydroacyl-[acyl-carrier protein] <=> Acyl-[acyl-carrier protein]. Acyl-[acyl-carrier protein] + NAD+ <=> trans-2,3-Dehydroacyl-[acyl-carrier protein] + NADH + H+ (R01403, EC 1.3.1.9). Catalysed by enoyl-[acyl-carrier protein] reductase I: NMA2152.
* trans-2,3-Dehydroacyl-[acyl-carrier protein] <=> Acyl-[acyl-carrier protein]. Acyl-[acyl-carrier protein] + NADP+ <=> trans-2,3-Dehydroacyl-[acyl-carrier protein] + NADPH + H+ (R01404, EC 1.3.1.10). Catalysed by enoyl-[acyl-carrier protein] reductase I: NMA2152.
* Hexadecanoyl-[acp] + Malonyl-[acyl-carrier protein] => 3-Oxostearoyl-[acp]. Hexadecanoyl-[acp] + Malonyl-[acyl-carrier protein] <=> 3-Oxostearoyl-[acp] + Acyl-carrier protein + CO2 (R07762, EC 2.3.1.179). Catalysed by 3-oxoacyl-[acyl-carrier-protein] synthase II: NMA0044, NMA1957.
* 3-Oxostearoyl-[acp] <=> (3R)-3-Hydroxyoctadecanoyl-[acyl-carrier protein]. 3-Oxostearoyl-[acp] + NADPH + H+ <=> (3R)-3-Hydroxyoctadecanoyl-[acyl-carrier protein] + NADP+ (R07763, EC 1.1.1.100). Catalysed by 3-oxoacyl-[acyl-carrier protein] reductase: NMA0533.
* (3R)-3-Hydroxyoctadecanoyl-[acyl-carrier protein] <=> (2E)-Octadecenoyl-[acp]. (3R)-3-Hydroxyoctadecanoyl-[acyl-carrier protein] <=> (2E)-Octadecenoyl-[acp] + H2O (R07764, EC 2.3.1.-, 4.2.1.-). Catalysed by 3-hydroxyacyl-[acyl-carrier-protein] dehydratase: NMA0088.
* (2E)-Octadecenoyl-[acp] <=> Octadecanoyl-[acyl-carrier protein]. (2E)-Octadecenoyl-[acp] + NADH + H+ <=> Octadecanoyl-[acyl-carrier protein] + NAD+ (R07765, EC 1.3.1.9). Catalysed by enoyl-[acyl-carrier protein] reductase I: NMA2152.
* Long-chain fatty acid => Long-chain acyl-CoA. ATP + Long-chain fatty acid + CoA <=> AMP + Diphosphate + Long-chain acyl-CoA (R00390, EC 6.2.1.3). Catalysed by long-chain-fatty-acid---CoA ligase: NMA1482, NMA1743.

[Other genes on the map]
* NMA0043: acyl carrier protein [K02078]

[Modules complete in this genome]
* beta-Oxidation, acyl-CoA synthesis (M00086)
* Fatty acid biosynthesis, initiation (M00082)
* Fatty acid biosynthesis, elongation (M00083)
